Pathway: 2-Oxocarboxylic acid metabolism - Paramicrobacterium salitolerans CJ85
KEGG pathway psae01210
Organism: Paramicrobacterium salitolerans CJ85
Derived from the reference map by orthology, which does not show that the pathway is active here.
Only part of this genome's gene assignments is listed here.
Class: Pathway map

[Reactions]
  N-Acetyl-L-glutamate 5-phosphate => N-Acetyl-L-glutamate 5-semialdehyde. N-Acetyl-L-glutamate 5-semialdehyde + Orthophosphate + NADP+ <=> N-Acetyl-L-glutamate 5-phosphate + NADPH + H+ (R03443, EC 1.2.1.38). Catalysed by N-acetyl-gamma-glutamyl-phosphate reductase: argC (ACSAGD_07835).
  2-Oxoglutarate => Succinyl-CoA. 2-Oxoglutarate + CoA + NAD+ <=> Succinyl-CoA + CO2 + NADH + H+ (R08549, EC 1.2.1.105). Catalysed by dihydrolipoyl dehydrogenase: lpdA (ACSAGD_06950).
  2-Oxoadipate => Glutaryl-CoA. 2-Oxoadipate + CoA + NAD+ <=> Glutaryl-CoA + CO2 + NADH + H+ (R01933, EC 1.2.1.-). Catalysed by dihydrolipoyl dehydrogenase: lpdA.
  Pyruvate => Acetyl-CoA. Pyruvate + CoA + NAD+ <=> Acetyl-CoA + CO2 + NADH + H+ (R00209, EC 1.2.1.104). Catalysed by dihydrolipoyl dehydrogenase: lpdA.
  3-Methyl-2-oxobutanoic acid => 2-Methylpropanoyl-CoA. 3-Methyl-2-oxobutanoic acid + CoA + NAD+ <=> 2-Methylpropanoyl-CoA + CO2 + NADH + H+ (R01210, EC 1.2.1.25). Catalysed by dihydrolipoyl dehydrogenase: lpdA.
  (S)-3-Methyl-2-oxopentanoic acid => (S)-2-Methylbutanoyl-CoA. (S)-3-Methyl-2-oxopentanoic acid + CoA + NAD+ <=> (S)-2-Methylbutanoyl-CoA + CO2 + NADH + H+ (R03171, EC 1.2.1.25). Catalysed by dihydrolipoyl dehydrogenase: lpdA.
  4-Methyl-2-oxopentanoate => 3-Methylbutanoyl-CoA. 4-Methyl-2-oxopentanoate + CoA + NAD+ <=> 3-Methylbutanoyl-CoA + CO2 + NADH + H+ (R01651, EC 1.2.1.25). Catalysed by dihydrolipoyl dehydrogenase: lpdA.
